One subsystem of blankName (bsc-life/mteapy), a genome-scale metabolic model of Homo sapiens: 4179 reactions and 583 genes (part 6 of 19).

reaction | equation | compartment | EC | gene rule | PMID
MAR04995 | citrulline [extracellular] + H+ [extracellular] + ornithine [cytosol] → citrulline [cytosol] + H+ [cytosol] + ornithine [extracellular] | several | - | - | 14770309, 14770310
MAR05581 | citrulline [cytosol] + lysine [extracellular] ⇌ citrulline [extracellular] + lysine [cytosol] | several | - | SLC7A6 or SLC7A5 | 14770309, 14770310
MAR05586 | citrulline [cytosol] + histidine [extracellular] ⇌ citrulline [extracellular] + histidine [cytosol] | several | - | SLC7A6 or SLC7A5 | 14770309, 14770310
MAR05971 | citrulline [extracellular] + glycine [cytosol] → citrulline [cytosol] + glycine [extracellular] | several | - | SLC7A9 and SLC7A6 and SLC3A1 | 14770309, 14770310
MAR05831 | citrulline [cytosol] + glycine [extracellular] + Na+ [extracellular] → citrulline [extracellular] + glycine [cytosol] + Na+ [cytosol] | several | - | SLC7A6 | 14770309, 14770310
MAR05973 | citrulline [extracellular] + glutamine [cytosol] → citrulline [cytosol] + glutamine [extracellular] | several | - | SLC7A9 and SLC7A6 and SLC3A1 | 14770309, 14770310
MAR05841 | citrulline [cytosol] + glutamine [extracellular] + Na+ [extracellular] → citrulline [extracellular] + glutamine [cytosol] + Na+ [cytosol] | several | - | SLC7A6 | 14770309, 14770310
MAR05974 | citrulline [extracellular] + serine [cytosol] → citrulline [cytosol] + serine [extracellular] | several | - | SLC7A9 and SLC7A6 and SLC3A1 | 14770309, 14770310
MAR05846 | citrulline [cytosol] + Na+ [extracellular] + serine [extracellular] → citrulline [extracellular] + Na+ [cytosol] + serine [cytosol] | several | - | SLC7A6 | 14770309, 14770310
MAR05975 | citrulline [extracellular] + methionine [cytosol] → citrulline [cytosol] + methionine [extracellular] | several | - | SLC7A9 and SLC7A6 and SLC3A1 | 14770309, 14770310
MAR05851 | citrulline [cytosol] + methionine [extracellular] + Na+ [extracellular] → citrulline [extracellular] + methionine [cytosol] + Na+ [cytosol] | several | - | SLC7A6 | 14770309, 14770310
MAR05976 | citrulline [extracellular] + tryptophan [cytosol] → citrulline [cytosol] + tryptophan [extracellular] | several | - | SLC7A9 and SLC7A6 and SLC3A1 | 14770309, 14770310
MAR05856 | citrulline [cytosol] + Na+ [extracellular] + tryptophan [extracellular] → citrulline [extracellular] + Na+ [cytosol] + tryptophan [cytosol] | several | - | SLC7A6 | 14770309, 14770310
MAR05977 | citrulline [extracellular] + phenylalanine [cytosol] → citrulline [cytosol] + phenylalanine [extracellular] | several | - | SLC7A9 and SLC7A6 and SLC3A1 | 14770309, 14770310
MAR05861 | citrulline [cytosol] + Na+ [extracellular] + phenylalanine [extracellular] → citrulline [extracellular] + Na+ [cytosol] + phenylalanine [cytosol] | several | - | SLC7A6 | 14770309, 14770310
MAR05978 | citrulline [extracellular] + tyrosine [cytosol] → citrulline [cytosol] + tyrosine [extracellular] | several | - | SLC7A9 and SLC7A6 and SLC3A1 | 14770309, 14770310
MAR05866 | citrulline [cytosol] + Na+ [extracellular] + tyrosine [extracellular] → citrulline [extracellular] + Na+ [cytosol] + tyrosine [cytosol] | several | - | SLC7A6 | 14770309, 14770310
MAR05979 | citrulline [extracellular] + cysteine [cytosol] → citrulline [cytosol] + cysteine [extracellular] | several | - | SLC7A9 and SLC7A6 and SLC3A1 | 14770309, 14770310
MAR05871 | citrulline [cytosol] + cysteine [extracellular] + Na+ [extracellular] → citrulline [extracellular] + cysteine [cytosol] + Na+ [cytosol] | several | - | SLC7A6 | 14770309, 14770310
MAR05980 | citrulline [extracellular] + leucine [cytosol] → citrulline [cytosol] + leucine [extracellular] | several | - | SLC7A9 and SLC7A6 and SLC3A1 | 14770309, 14770310
MAR05876 | citrulline [cytosol] + leucine [extracellular] + Na+ [extracellular] → citrulline [extracellular] + leucine [cytosol] + Na+ [cytosol] | several | - | SLC7A6 | 14770309, 14770310
MAR05981 | citrulline [extracellular] + proline [cytosol] → citrulline [cytosol] + proline [extracellular] | several | - | SLC7A9 and SLC7A6 and SLC3A1 | 14770309, 14770310
MAR05881 | citrulline [cytosol] + Na+ [extracellular] + proline [extracellular] → citrulline [extracellular] + Na+ [cytosol] + proline [cytosol] | several | - | SLC7A6 | 14770309, 14770310
MAR05983 | citrulline [extracellular] + valine [cytosol] → citrulline [cytosol] + valine [extracellular] | several | - | SLC7A9 and SLC7A6 and SLC3A1 | 14770309, 14770310
MAR05891 | citrulline [cytosol] + Na+ [extracellular] + valine [extracellular] → citrulline [extracellular] + Na+ [cytosol] + valine [cytosol] | several | - | SLC7A6 | 14770309, 14770310
MAR05984 | citrulline [extracellular] + threonine [cytosol] → citrulline [cytosol] + threonine [extracellular] | several | - | SLC7A9 and SLC7A6 and SLC3A1 | 14770309, 14770310
MAR05896 | citrulline [cytosol] + Na+ [extracellular] + threonine [extracellular] → citrulline [extracellular] + Na+ [cytosol] + threonine [cytosol] | several | - | SLC7A6 | 14770309, 14770310
MAR05985 | citrulline [extracellular] + homoserine [cytosol] → citrulline [cytosol] + homoserine [extracellular] | several | - | SLC7A9 and SLC7A6 and SLC3A1 | 14770309, 14770310
MAR05901 | citrulline [cytosol] + homoserine [extracellular] + Na+ [extracellular] → citrulline [extracellular] + homoserine [cytosol] + Na+ [cytosol] | several | - | SLC7A6 | 14770309, 14770310
MAR05986 | citrulline [extracellular] + isoleucine [cytosol] → citrulline [cytosol] + isoleucine [extracellular] | several | - | SLC7A9 and SLC7A6 and SLC3A1 | 14770309, 14770310
MAR05906 | citrulline [cytosol] + isoleucine [extracellular] + Na+ [extracellular] → citrulline [extracellular] + isoleucine [cytosol] + Na+ [cytosol] | several | - | SLC7A6 | 14770309, 14770310
Amino Acid-Polyamine-Organocation (Apc) Tcdb:2.A.3.8.15 | citrulline [cytosol] + ornithine [extracellular] ⇌ citrulline [extracellular] + ornithine [cytosol] | several | - | SLC7A9 | 14770309, 14770310
MAR05579 | lysine [cytosol] + ornithine [extracellular] ⇌ lysine [extracellular] + ornithine [cytosol] | several | - | SLC7A6 or SLC7A5 | 14770309, 14770310
MAR05071 | lysine [extracellular] → lysine [cytosol] | several | - | SLC7A2 or SLC38A4 or SLC7A1 or SLC7A3 | 17466261, 7718542, 10049700, 10072483, 10391915, 10574970, 11004451, 11311135, 11389679, 11557028, 11564694, 11742812, 11827462, 12117417, 12824232, 14574404, 14770310, 7690540, 9751058, 9759917, 12883891, 16288981, 1904693, 4424190, 6432599, 9868191, 15465786, 16082501
MAR05580 | histidine [cytosol] + lysine [extracellular] ⇌ histidine [extracellular] + lysine [cytosol] | several | - | SLC7A6 or SLC7A5 | 14770309, 14770310
MAR05070 | histidine [cytosol] ⇌ histidine [extracellular] | several | - | (SLC7A8 and SLC3A2) or SLC7A2 or SLC7A5 or SLC36A1 or SLC7A1 or SLC43A1 or SLC7A7 or SLC7A3 or SLC43A2 | 14770310, 11004451, 15465786, 16082501, 17466261, 7718542, 10049700, 10072483, 10391915, 10574970, 11311135, 11389679, 11557028, 11564694, 11742812, 11827462, 12117417, 12824232, 14574404, 7690540, 9751058, 9759917, 12883891, 16288981, 1904693, 4424190, 6432599, 9868191
MAR05333 | histidine [extracellular] + Na+ [extracellular] → histidine [cytosol] + Na+ [cytosol] | several | - | SLC38A2 or SLC38A4 | 10823827, 12845534
MAR05585 | histidine [cytosol] + ornithine [extracellular] ⇌ histidine [extracellular] + ornithine [cytosol] | several | - | SLC7A6 or SLC7A5 | 14770309, 14770310
MAR05335 | H+ [cytosol] + histidine [extracellular] + 2 Na+ [extracellular] → H+ [extracellular] + histidine [cytosol] + 2 Na+ [cytosol] | several | - | SLC38A3 | -
MAR05830 | glycine [extracellular] + histidine [cytosol] + Na+ [extracellular] → glycine [cytosol] + histidine [extracellular] + Na+ [cytosol] | several | - | SLC7A6 | 14770309, 14770310
MAR05460 | glycine [cytosol] + serine [extracellular] ⇌ glycine [extracellular] + serine [cytosol] | several | - | SLC7A5 or SLC7A10 or SLC3A2 | 14770309, 14770310
MAR05320 | glycine [extracellular] + Na+ [extracellular] → glycine [cytosol] + Na+ [cytosol] | several | - | SLC38A1 or SLC38A2 or SLC38A4 or SLC6A19 | 12845534, 10823827, 11452978, 15632147
MAR05462 | glycine [cytosol] + tryptophan [extracellular] ⇌ glycine [extracellular] + tryptophan [cytosol] | several | - | SLC7A5 | 14770309, 14770310
MAR05463 | glycine [cytosol] + phenylalanine [extracellular] ⇌ glycine [extracellular] + phenylalanine [cytosol] | several | - | SLC7A5 | 14770309, 14770310
MAR05464 | glycine [cytosol] + tyrosine [extracellular] ⇌ glycine [extracellular] + tyrosine [cytosol] | several | - | SLC7A5 | 14770309, 14770310
MAR05466 | glycine [cytosol] + leucine [extracellular] ⇌ glycine [extracellular] + leucine [cytosol] | several | - | SLC7A5 | 14770309, 14770310
MAR05467 | glycine [cytosol] + proline [extracellular] ⇌ glycine [extracellular] + proline [cytosol] | several | - | SLC7A5 | 14770309, 14770310
MAR05469 | glycine [cytosol] + valine [extracellular] ⇌ glycine [extracellular] + valine [cytosol] | several | - | SLC7A5 | 14770309, 14770310
MAR05470 | glycine [cytosol] + threonine [extracellular] ⇌ glycine [extracellular] + threonine [cytosol] | several | - | SLC7A5 or SLC7A10 or SLC3A2 | 14770309, 14770310
MAR05471 | glycine [cytosol] + homoserine [extracellular] ⇌ glycine [extracellular] + homoserine [cytosol] | several | - | SLC7A5 | 14770309, 14770310
MAR05472 | glycine [cytosol] + isoleucine [extracellular] ⇌ glycine [extracellular] + isoleucine [cytosol] | several | - | SLC7A5 | 14770309, 14770310
MAR05588 | glutamine [cytosol] + glycine [extracellular] + Na+ [extracellular] → glutamine [extracellular] + glycine [cytosol] + Na+ [cytosol] | several | - | SLC7A6 or SLC7A5 | 14770309, 14770310
MAR05493 | glutamine [cytosol] + leucine [extracellular] ⇌ glutamine [extracellular] + leucine [cytosol] | several | - | SLC7A5 | 14770309, 14770310
MAR05494 | glutamine [cytosol] + proline [extracellular] ⇌ glutamine [extracellular] + proline [cytosol] | several | - | SLC7A5 | 14770309, 14770310
MAR05496 | glutamine [cytosol] + valine [extracellular] ⇌ glutamine [extracellular] + valine [cytosol] | several | - | SLC7A5 | 14770309, 14770310
MAR05497 | glutamine [cytosol] + threonine [extracellular] ⇌ glutamine [extracellular] + threonine [cytosol] | several | - | SLC7A5 or SLC7A10 or SLC3A2 | 14770309, 14770310
MAR05498 | glutamine [cytosol] + homoserine [extracellular] ⇌ glutamine [extracellular] + homoserine [cytosol] | several | - | SLC7A5 | 14770309, 14770310
MAR05499 | glutamine [cytosol] + isoleucine [extracellular] ⇌ glutamine [extracellular] + isoleucine [cytosol] | several | - | SLC7A5 | 14770309, 14770310
MAR05617 | glutamine [extracellular] + glycine [cytosol] + Na+ [extracellular] → glutamine [cytosol] + glycine [extracellular] + Na+ [cytosol] | several | - | SLC7A6 or SLC7A5 | 14770309, 14770310
MAR05634 | glutamine [cytosol] + Na+ [extracellular] + serine [extracellular] → glutamine [extracellular] + Na+ [cytosol] + serine [cytosol] | several | - | SLC7A6 or SLC1A5 | 14770309, 14770310
MAR05619 | glutamine [extracellular] + Na+ [extracellular] + serine [cytosol] → glutamine [cytosol] + Na+ [cytosol] + serine [extracellular] | several | - | SLC7A6 or SLC1A5 | 14770309, 14770310
MAR05649 | glutamine [cytosol] + methionine [extracellular] + Na+ [extracellular] → glutamine [extracellular] + methionine [cytosol] + Na+ [cytosol] | several | - | SLC7A6 or SLC7A5 | 14770309, 14770310
MAR05620 | glutamine [extracellular] + methionine [cytosol] + Na+ [extracellular] → glutamine [cytosol] + methionine [extracellular] + Na+ [cytosol] | several | - | SLC7A6 or SLC7A5 | 14770309, 14770310
MAR05664 | glutamine [cytosol] + Na+ [extracellular] + tryptophan [extracellular] → glutamine [extracellular] + Na+ [cytosol] + tryptophan [cytosol] | several | - | SLC7A6 or SLC7A5 | 14770309, 14770310
MAR05621 | glutamine [extracellular] + Na+ [extracellular] + tryptophan [cytosol] → glutamine [cytosol] + Na+ [cytosol] + tryptophan [extracellular] | several | - | SLC7A6 or SLC7A5 | 14770309, 14770310
MAR05679 | glutamine [cytosol] + Na+ [extracellular] + phenylalanine [extracellular] → glutamine [extracellular] + Na+ [cytosol] + phenylalanine [cytosol] | several | - | SLC7A6 | 14770309, 14770310
MAR05622 | glutamine [extracellular] + Na+ [extracellular] + phenylalanine [cytosol] → glutamine [cytosol] + Na+ [cytosol] + phenylalanine [extracellular] | several | - | SLC7A6 or SLC7A5 | 14770309, 14770310
MAR05694 | glutamine [cytosol] + Na+ [extracellular] + tyrosine [extracellular] → glutamine [extracellular] + Na+ [cytosol] + tyrosine [cytosol] | several | - | SLC7A6 | 14770309, 14770310
MAR05623 | glutamine [extracellular] + Na+ [extracellular] + tyrosine [cytosol] → glutamine [cytosol] + Na+ [cytosol] + tyrosine [extracellular] | several | - | SLC7A6 or SLC7A5 | 14770309, 14770310
MAR05709 | cysteine [extracellular] + glutamine [cytosol] + Na+ [extracellular] → cysteine [cytosol] + glutamine [extracellular] + Na+ [cytosol] | several | - | SLC7A6 or SLC1A5 or SLC1A4 | 14770309, 14770310
MAR05553 | cysteine [cytosol] + valine [extracellular] ⇌ cysteine [extracellular] + valine [cytosol] | several | - | SLC7A5 | 14770309, 14770310
MAR05554 | cysteine [cytosol] + threonine [extracellular] ⇌ cysteine [extracellular] + threonine [cytosol] | several | - | SLC7A5 | 14770309, 14770310
MAR05555 | cysteine [cytosol] + homoserine [extracellular] ⇌ cysteine [extracellular] + homoserine [cytosol] | several | - | SLC7A5 | 14770309, 14770310
MAR05556 | cysteine [cytosol] + isoleucine [extracellular] ⇌ cysteine [extracellular] + isoleucine [cytosol] | several | - | SLC7A5 | 14770309, 14770310
MAR05707 | cysteine [extracellular] + glycine [cytosol] + Na+ [extracellular] → cysteine [cytosol] + glycine [extracellular] + Na+ [cytosol] | several | - | SLC7A6 | 14770309, 14770310
MAR05594 | cysteine [cytosol] + glycine [extracellular] + Na+ [extracellular] → cysteine [extracellular] + glycine [cytosol] + Na+ [cytosol] | several | - | SLC7A6 or SLC7A5 | 14770309, 14770310
MAR05710 | cysteine [extracellular] + Na+ [extracellular] + serine [cytosol] → cysteine [cytosol] + Na+ [cytosol] + serine [extracellular] | several | - | SLC7A6 or SLC1A5 or SLC1A4 | 14770309, 14770310
MAR05624 | cysteine [cytosol] + glutamine [extracellular] + Na+ [extracellular] → cysteine [extracellular] + glutamine [cytosol] + Na+ [cytosol] | several | - | SLC7A6 or SLC1A5 | 14770309, 14770310
MAR05711 | cysteine [extracellular] + methionine [cytosol] + Na+ [extracellular] → cysteine [cytosol] + methionine [extracellular] + Na+ [cytosol] | several | - | SLC7A6 | 14770309, 14770310
MAR05639 | cysteine [cytosol] + Na+ [extracellular] + serine [extracellular] → cysteine [extracellular] + Na+ [cytosol] + serine [cytosol] | several | - | SLC7A6 or SLC1A5 or SLC1A4 | 14770309, 14770310
MAR05712 | cysteine [extracellular] + Na+ [extracellular] + tryptophan [cytosol] → cysteine [cytosol] + Na+ [cytosol] + tryptophan [extracellular] | several | - | SLC7A6 | 14770309, 14770310
MAR05654 | cysteine [cytosol] + methionine [extracellular] + Na+ [extracellular] → cysteine [extracellular] + methionine [cytosol] + Na+ [cytosol] | several | - | SLC7A6 or SLC7A5 | 14770309, 14770310
MAR05713 | cysteine [extracellular] + Na+ [extracellular] + phenylalanine [cytosol] → cysteine [cytosol] + Na+ [cytosol] + phenylalanine [extracellular] | several | - | SLC7A6 | 14770309, 14770310
MAR05669 | cysteine [cytosol] + Na+ [extracellular] + tryptophan [extracellular] → cysteine [extracellular] + Na+ [cytosol] + tryptophan [cytosol] | several | - | SLC7A6 or SLC7A5 | 14770309, 14770310
MAR05714 | cysteine [extracellular] + Na+ [extracellular] + tyrosine [cytosol] → cysteine [cytosol] + Na+ [cytosol] + tyrosine [extracellular] | several | - | SLC7A6 | 14770309, 14770310
MAR05684 | cysteine [cytosol] + Na+ [extracellular] + phenylalanine [extracellular] → cysteine [extracellular] + Na+ [cytosol] + phenylalanine [cytosol] | several | - | SLC7A6 | 14770309, 14770310
MAR05715 | cysteine [extracellular] + leucine [cytosol] + Na+ [extracellular] → cysteine [cytosol] + leucine [extracellular] + Na+ [cytosol] | several | - | SLC7A6 | 14770309, 14770310
MAR05699 | cysteine [cytosol] + Na+ [extracellular] + tyrosine [extracellular] → cysteine [extracellular] + Na+ [cytosol] + tyrosine [cytosol] | several | - | SLC7A6 | 14770309, 14770310
MAR05716 | cysteine [extracellular] + Na+ [extracellular] + proline [cytosol] → cysteine [cytosol] + Na+ [cytosol] + proline [extracellular] | several | - | SLC7A6 | 14770309, 14770310
MAR05730 | cysteine [cytosol] + leucine [extracellular] + Na+ [extracellular] → cysteine [extracellular] + leucine [cytosol] + Na+ [cytosol] | several | - | SLC7A6 | 14770309, 14770310
MAR05718 | cysteine [extracellular] + Na+ [extracellular] + valine [cytosol] → cysteine [cytosol] + Na+ [cytosol] + valine [extracellular] | several | - | SLC7A6 | 14770309, 14770310
MAR05745 | cysteine [cytosol] + Na+ [extracellular] + proline [extracellular] → cysteine [extracellular] + Na+ [cytosol] + proline [cytosol] | several | - | SLC7A6 | 14770309, 14770310
MAR05719 | cysteine [extracellular] + Na+ [extracellular] + threonine [cytosol] → cysteine [cytosol] + Na+ [cytosol] + threonine [extracellular] | several | - | SLC7A6 or SLC1A5 or SLC1A4 or SLC7A11 | 14770309, 14770310
MAR05775 | cysteine [cytosol] + Na+ [extracellular] + valine [extracellular] → cysteine [extracellular] + Na+ [cytosol] + valine [cytosol] | several | - | SLC7A6 | 14770309, 14770310
MAR05720 | cysteine [extracellular] + homoserine [cytosol] + Na+ [extracellular] → cysteine [cytosol] + homoserine [extracellular] + Na+ [cytosol] | several | - | SLC7A6 | 14770309, 14770310
MAR05790 | cysteine [cytosol] + Na+ [extracellular] + threonine [extracellular] → cysteine [extracellular] + Na+ [cytosol] + threonine [cytosol] | several | - | SLC7A6 or SLC1A5 or SLC1A4 | 14770309, 14770310
MAR05721 | cysteine [extracellular] + isoleucine [cytosol] + Na+ [extracellular] → cysteine [cytosol] + isoleucine [extracellular] + Na+ [cytosol] | several | - | SLC7A6 | 14770309, 14770310
MAR05805 | cysteine [cytosol] + homoserine [extracellular] + Na+ [extracellular] → cysteine [extracellular] + homoserine [cytosol] + Na+ [cytosol] | several | - | SLC7A6 | 14770309, 14770310
MAR05867 | cysteine [extracellular] + lysine [cytosol] + Na+ [extracellular] → cysteine [cytosol] + lysine [extracellular] + Na+ [cytosol] | several | - | SLC7A6 | 14770309, 14770310
MAR05820 | cysteine [cytosol] + isoleucine [extracellular] + Na+ [extracellular] → cysteine [extracellular] + isoleucine [cytosol] + Na+ [cytosol] | several | - | SLC7A6 | 14770309, 14770310
MAR05869 | cysteine [extracellular] + Na+ [extracellular] + ornithine [cytosol] → cysteine [cytosol] + Na+ [cytosol] + ornithine [extracellular] | several | - | SLC7A6 | 14770309, 14770310
MAR05915 | cysteine [cytosol] + lysine [extracellular] → cysteine [extracellular] + lysine [cytosol] | several | - | SLC7A9 and SLC7A6 and SLC3A1 | 14770309, 14770310
MAR05870 | cysteine [extracellular] + histidine [cytosol] + Na+ [extracellular] → cysteine [cytosol] + histidine [extracellular] + Na+ [cytosol] | several | - | SLC7A6 | 14770309, 14770310
MAR05947 | cysteine [cytosol] + ornithine [extracellular] → cysteine [extracellular] + ornithine [cytosol] | several | - | SLC7A9 and SLC7A6 and SLC3A1 | 14770309, 14770310
MAR06377 | cysteine [extracellular] + Na+ [extracellular] → cysteine [cytosol] + Na+ [cytosol] | several | - | SLC6A15 or SLC1A5 or SLC1A4 or SLC38A4 or SLC6A19 | 12845534, 10823827, 11452978, 15632147
MAR05963 | cysteine [cytosol] + histidine [extracellular] → cysteine [extracellular] + histidine [cytosol] | several | - | SLC7A9 and SLC7A6 and SLC3A1 | 14770309, 14770310
MAR09599 | chloride [extracellular] + cysteine [extracellular] + 2 Na+ [extracellular] → chloride [cytosol] + cysteine [cytosol] + 2 Na+ [cytosol] | several | - | SLC6A9 or SLC6A14 | -
MAR05121 | cysteine [cytosol] → cysteine [mitochondria] | several | - | - | 911815, 12930836, 16288981
Transport of L-Cysteine with Symport of Sodium And Antiport of Proton by Snat5 Transporter | cysteine [extracellular] + H+ [cytosol] + Na+ [extracellular] ⇌ cysteine [cytosol] + H+ [extracellular] + Na+ [cytosol] | several | - | SLC38A5 | 12845534, 4652039, 18195088
Cysteine Transport by B0At3 | chloride [extracellular] + cysteine [extracellular] + Na+ [extracellular] → chloride [cytosol] + cysteine [cytosol] + Na+ [cytosol] | several | - | CLTRN and SLC6A18 | -
MAR05840 | glutamine [extracellular] + histidine [cytosol] + Na+ [extracellular] → glutamine [cytosol] + histidine [extracellular] + Na+ [cytosol] | several | - | SLC7A6 | 14770309, 14770310
MAR05724 | glutamine [cytosol] + leucine [extracellular] + Na+ [extracellular] → glutamine [extracellular] + leucine [cytosol] + Na+ [cytosol] | several | - | SLC7A6 | 14770309, 14770310
MAR05625 | glutamine [extracellular] + leucine [cytosol] + Na+ [extracellular] → glutamine [cytosol] + leucine [extracellular] + Na+ [cytosol] | several | - | SLC7A6 or SLC7A5 | 14770309, 14770310
MAR05739 | glutamine [cytosol] + Na+ [extracellular] + proline [extracellular] → glutamine [extracellular] + Na+ [cytosol] + proline [cytosol] | several | - | SLC7A6 | 14770309, 14770310
MAR05626 | glutamine [extracellular] + Na+ [extracellular] + proline [cytosol] → glutamine [cytosol] + Na+ [cytosol] + proline [extracellular] | several | - | SLC7A6 or SLC7A5 | 14770309, 14770310
MAR05769 | glutamine [cytosol] + Na+ [extracellular] + valine [extracellular] → glutamine [extracellular] + Na+ [cytosol] + valine [cytosol] | several | - | SLC7A6 | 14770309, 14770310
MAR05628 | glutamine [extracellular] + Na+ [extracellular] + valine [cytosol] → glutamine [cytosol] + Na+ [cytosol] + valine [extracellular] | several | - | SLC7A6 or SLC7A5 | 14770309, 14770310
MAR05784 | glutamine [cytosol] + Na+ [extracellular] + threonine [extracellular] → glutamine [extracellular] + Na+ [cytosol] + threonine [cytosol] | several | - | SLC7A6 or SLC1A5 | 14770309, 14770310
MAR05629 | glutamine [extracellular] + Na+ [extracellular] + threonine [cytosol] → glutamine [cytosol] + Na+ [cytosol] + threonine [extracellular] | several | - | SLC7A6 or SLC1A5 | 14770309, 14770310
MAR05799 | glutamine [cytosol] + homoserine [extracellular] + Na+ [extracellular] → glutamine [extracellular] + homoserine [cytosol] + Na+ [cytosol] | several | - | SLC7A6 | 14770309, 14770310
MAR05630 | glutamine [extracellular] + homoserine [cytosol] + Na+ [extracellular] → glutamine [cytosol] + homoserine [extracellular] + Na+ [cytosol] | several | - | SLC7A6 or SLC7A5 | 14770309, 14770310
MAR05814 | glutamine [cytosol] + isoleucine [extracellular] + Na+ [extracellular] → glutamine [extracellular] + isoleucine [cytosol] + Na+ [cytosol] | several | - | SLC7A6 | 14770309, 14770310
MAR05631 | glutamine [extracellular] + isoleucine [cytosol] + Na+ [extracellular] → glutamine [cytosol] + isoleucine [extracellular] + Na+ [cytosol] | several | - | SLC7A6 or SLC7A5 | 14770309, 14770310
MAR05909 | glutamine [cytosol] + lysine [extracellular] → glutamine [extracellular] + lysine [cytosol] | several | - | SLC7A9 and SLC7A6 and SLC3A1 | 14770309, 14770310
MAR05837 | glutamine [extracellular] + lysine [cytosol] + Na+ [extracellular] → glutamine [cytosol] + lysine [extracellular] + Na+ [cytosol] | several | - | SLC7A6 | 14770309, 14770310
MAR05941 | glutamine [cytosol] + ornithine [extracellular] → glutamine [extracellular] + ornithine [cytosol] | several | - | SLC7A9 and SLC7A6 and SLC3A1 | 14770309, 14770310
MAR05839 | glutamine [extracellular] + Na+ [extracellular] + ornithine [cytosol] → glutamine [cytosol] + Na+ [cytosol] + ornithine [extracellular] | several | - | SLC7A6 | 14770309, 14770310
MAR05957 | glutamine [cytosol] + histidine [extracellular] → glutamine [extracellular] + histidine [cytosol] | several | - | SLC7A9 and SLC7A6 and SLC3A1 | 14770309, 14770310
MAR06380 | glutamine [extracellular] + H+ [cytosol] + Na+ [extracellular] → glutamine [cytosol] + H+ [extracellular] + Na+ [cytosol] | several | - | SLC38A5 or SLC38A1 or SLC38A2 or SLC38A4 | 12845534
MAR07643 | D-alanine [cytosol] + glutamine [extracellular] ⇌ D-alanine [extracellular] + glutamine [cytosol] | several | - | SLC7A10 and SLC3A2 | -
MAR07644 | D-alanine [cytosol] + glycine [extracellular] ⇌ D-alanine [extracellular] + glycine [cytosol] | several | - | SLC7A10 and SLC3A2 | -
MAR07645 | D-alanine [extracellular] + H+ [extracellular] → D-alanine [cytosol] + H+ [cytosol] | several | - | SLC36A1 | -
MAR07646 | D-alanine [cytosol] → D-alanine [peroxisome] | several | - | SLC36A1 | -
MAR08688 | D-alanine [cytosol] + H+ [cytosol] ⇌ D-alanine [lysosome] + H+ [lysosome] | several | - | SLC36A1 | -
MAR09190 | D-alanine [extracellular] → D-alanine [cytosol] | several | - | SLC7A10 and SLC3A2 | -
MAR05632 | glycine [cytosol] + Na+ [extracellular] + serine [extracellular] → glycine [extracellular] + Na+ [cytosol] + serine [cytosol] | several | - | SLC7A6 or SLC7A5 | 14770309, 14770310
MAR05589 | glycine [extracellular] + Na+ [extracellular] + serine [cytosol] → glycine [cytosol] + Na+ [cytosol] + serine [extracellular] | several | - | SLC7A6 or SLC7A5 | 14770309, 14770310
MAR05647 | glycine [cytosol] + methionine [extracellular] + Na+ [extracellular] → glycine [extracellular] + methionine [cytosol] + Na+ [cytosol] | several | - | SLC7A6 or SLC7A5 | 14770309, 14770310
MAR05590 | glycine [extracellular] + methionine [cytosol] + Na+ [extracellular] → glycine [cytosol] + methionine [extracellular] + Na+ [cytosol] | several | - | SLC7A6 or SLC7A5 | 14770309, 14770310
MAR05662 | glycine [cytosol] + Na+ [extracellular] + tryptophan [extracellular] → glycine [extracellular] + Na+ [cytosol] + tryptophan [cytosol] | several | - | SLC7A6 or SLC7A5 | 14770309, 14770310
MAR05591 | glycine [extracellular] + Na+ [extracellular] + tryptophan [cytosol] → glycine [cytosol] + Na+ [cytosol] + tryptophan [extracellular] | several | - | SLC7A6 or SLC7A5 | 14770309, 14770310
MAR05677 | glycine [cytosol] + Na+ [extracellular] + phenylalanine [extracellular] → glycine [extracellular] + Na+ [cytosol] + phenylalanine [cytosol] | several | - | SLC7A6 | 14770309, 14770310
MAR05592 | glycine [extracellular] + Na+ [extracellular] + phenylalanine [cytosol] → glycine [cytosol] + Na+ [cytosol] + phenylalanine [extracellular] | several | - | SLC7A6 or SLC7A5 | 14770309, 14770310
MAR05692 | glycine [cytosol] + Na+ [extracellular] + tyrosine [extracellular] → glycine [extracellular] + Na+ [cytosol] + tyrosine [cytosol] | several | - | SLC7A6 | 14770309, 14770310
MAR05593 | glycine [extracellular] + Na+ [extracellular] + tyrosine [cytosol] → glycine [cytosol] + Na+ [cytosol] + tyrosine [extracellular] | several | - | SLC7A6 or SLC7A5 | 14770309, 14770310
MAR05722 | glycine [cytosol] + leucine [extracellular] + Na+ [extracellular] → glycine [extracellular] + leucine [cytosol] + Na+ [cytosol] | several | - | SLC7A6 | 14770309, 14770310
MAR05595 | glycine [extracellular] + leucine [cytosol] + Na+ [extracellular] → glycine [cytosol] + leucine [extracellular] + Na+ [cytosol] | several | - | SLC7A6 or SLC7A5 | 14770309, 14770310
MAR05737 | glycine [cytosol] + Na+ [extracellular] + proline [extracellular] → glycine [extracellular] + Na+ [cytosol] + proline [cytosol] | several | - | SLC7A6 | 14770309, 14770310
MAR05596 | glycine [extracellular] + Na+ [extracellular] + proline [cytosol] → glycine [cytosol] + Na+ [cytosol] + proline [extracellular] | several | - | SLC7A6 or SLC7A5 | 14770309, 14770310
MAR05767 | glycine [cytosol] + Na+ [extracellular] + valine [extracellular] → glycine [extracellular] + Na+ [cytosol] + valine [cytosol] | several | - | SLC7A6 | 14770309, 14770310
MAR05598 | glycine [extracellular] + Na+ [extracellular] + valine [cytosol] → glycine [cytosol] + Na+ [cytosol] + valine [extracellular] | several | - | SLC7A6 or SLC7A5 | 14770309, 14770310
MAR05782 | glycine [cytosol] + Na+ [extracellular] + threonine [extracellular] → glycine [extracellular] + Na+ [cytosol] + threonine [cytosol] | several | - | SLC7A6 | 14770309, 14770310
MAR05599 | glycine [extracellular] + Na+ [extracellular] + threonine [cytosol] → glycine [cytosol] + Na+ [cytosol] + threonine [extracellular] | several | - | SLC7A6 or SLC7A5 | 14770309, 14770310
MAR05797 | glycine [cytosol] + homoserine [extracellular] + Na+ [extracellular] → glycine [extracellular] + homoserine [cytosol] + Na+ [cytosol] | several | - | SLC7A6 | 14770309, 14770310
MAR05600 | glycine [extracellular] + homoserine [cytosol] + Na+ [extracellular] → glycine [cytosol] + homoserine [extracellular] + Na+ [cytosol] | several | - | SLC7A6 or SLC7A5 | 14770309, 14770310
MAR05812 | glycine [cytosol] + isoleucine [extracellular] + Na+ [extracellular] → glycine [extracellular] + isoleucine [cytosol] + Na+ [cytosol] | several | - | SLC7A6 | 14770309, 14770310
MAR05601 | glycine [extracellular] + isoleucine [cytosol] + Na+ [extracellular] → glycine [cytosol] + isoleucine [extracellular] + Na+ [cytosol] | several | - | SLC7A6 or SLC7A5 | 14770309, 14770310
MAR05907 | glycine [cytosol] + lysine [extracellular] → glycine [extracellular] + lysine [cytosol] | several | - | SLC7A9 and SLC7A6 and SLC3A1 | 14770309, 14770310
MAR05827 | glycine [extracellular] + lysine [cytosol] + Na+ [extracellular] → glycine [cytosol] + lysine [extracellular] + Na+ [cytosol] | several | - | SLC7A6 | 14770309, 14770310
MAR05939 | glycine [cytosol] + ornithine [extracellular] → glycine [extracellular] + ornithine [cytosol] | several | - | SLC7A9 and SLC7A6 and SLC3A1 | 14770309, 14770310
MAR05829 | glycine [extracellular] + Na+ [extracellular] + ornithine [cytosol] → glycine [cytosol] + Na+ [cytosol] + ornithine [extracellular] | several | - | SLC7A6 | 14770309, 14770310
MAR05955 | glycine [cytosol] + histidine [extracellular] → glycine [extracellular] + histidine [cytosol] | several | - | SLC7A9 and SLC7A6 and SLC3A1 | 14770309, 14770310
MAR06371 | glycine [extracellular] + H+ [extracellular] → glycine [cytosol] + H+ [cytosol] | several | - | SLC36A1 or SLC36A4 or SLC36A3 or SLC36A2 | 12748860
MAR07737 | ATP [cytosol] + 3 glycine [cytosol] + H2O [cytosol] → ADP [cytosol] + 3 glycine [extracellular] + H+ [cytosol] + Pi [cytosol] | several | - | SLC32A1 | -
MAR08734 | D-serine [cytosol] + glycine [extracellular] ⇌ D-serine [extracellular] + glycine [cytosol] | several | - | SLC7A10 and SLC3A2 | -
MAR08733 | D-serine [cytosol] + glutamine [extracellular] ⇌ D-serine [extracellular] + glutamine [cytosol] | several | - | SLC7A10 and SLC3A2 | -
MAR09191 | D-serine [extracellular] → D-serine [cytosol] | several | - | SLC7A10 and SLC3A2 | -
MAR05101 | glutamine [cytosol] + H+ [inner mitochondria] → glutamine [mitochondria] + H+ [mitochondria] | several | - | - | 11004451, 2015813
MAR05102 | glutamine [mitochondria] + H+ [inner mitochondria] → glutamine [cytosol] + H+ [mitochondria] | several | - | - | -
L-Glutamine Transport via Electroneutral Transporter | glutamine [cytosol] → glutamine [mitochondria] | several | - | - | -
MAR05124 | glycine [cytosol] ⇌ glycine [mitochondria] | several | - | SLC25A38 | 27476175
MAR03848 | glycine [cytosol] ⇌ glycine [peroxisome] | several | - | - | -
Transport of Glycine   via Proton Symport, Reversible, Lysosomal | glycine [lysosome] + H+ [lysosome] ⇌ glycine [cytosol] + H+ [cytosol] | several | 2.7.1.31 | SLC36A1 | 11390972, 11959859
Secretion of Glycine  via Secretory Vesicle (ATP Driven) | ATP [cytosol] + glycine [cytosol] + H2O [cytosol] → ADP [cytosol] + glycine [extracellular] + H+ [cytosol] + Pi [cytosol] | several | - | SLC32A1 | 12750892, 15383652
MAR09606 | glycine [extracellular] + H+ [cytosol] + Na+ [extracellular] → glycine [cytosol] + H+ [extracellular] + Na+ [cytosol] | several | - | SLC38A5 | -
Hydrolysis of Glycylycine for Uptake | H2O + Glycyl-Glycine ⇌ 2 glycine | cytosol | - | CNDP2 or CNDP1 | 6993048, 4652039, 4919261, 20178671, 12473676
Hydrolysis of Glycylsarcosine for Uptake | H2O + Glycylsarcosine ⇌ glycine + sarcosine | cytosol | - | TPP1 | 6746633, 4778946, 7171621, 3293467
Hydrolysis of Glycylproline | H2O + L-Prolinylglycine ⇌ glycine + proline | cytosol | - | PEPD | 15552267
Hydrolysis of Leucylglycine | H2O + Leucyl-Glycine ⇌ glycine + leucine | cytosol | - | - | -
Hydrolysis of Glycylleucine | H2O + Glycylleucine ⇌ glycine + leucine | cytosol | - | DPEP1 or CNDP2 | 4074331, 964683
Hydrolysis of Prolylglycine | H2O + Glycylproline ⇌ glycine + proline | cytosol | - | PEPD | 14580160, 2317925, 18340504, 5817414
MAR05087 | proline [cytosol] → proline [extracellular] | several | - | SLC7A2 or SLC7A8 or SLC7A5 or SLC36A1 or SLC7A1 or SLC43A1 or SLC7A7 or SLC7A3 or SLC43A2 | 12930836, 16288981, 911815, 10049700, 10574970, 11389679, 11557028, 11564694, 12824232, 14574404
MAR05322 | Na+ [extracellular] + proline [extracellular] → Na+ [cytosol] + proline [cytosol] | several | - | SLC6A7 or SLC6A15 or SLC38A1 or SLC38A2 or SLC38A4 or SLC6A20 | 12845534, 10823827, 11452978, 15632147
MAR05506 | proline [cytosol] + serine [extracellular] ⇌ proline [extracellular] + serine [cytosol] | several | - | SLC7A5 | 14770309, 14770310
MAR05517 | methionine [cytosol] + proline [extracellular] ⇌ methionine [extracellular] + proline [cytosol] | several | - | SLC7A5 | 14770309, 14770310
MAR05500 | methionine [cytosol] + serine [extracellular] ⇌ methionine [extracellular] + serine [cytosol] | several | - | SLC7A5 | 14770309, 14770310
MAR05512 | methionine [cytosol] + tryptophan [extracellular] ⇌ methionine [extracellular] + tryptophan [cytosol] | several | - | SLC7A5 | 14770309, 14770310
MAR05513 | methionine [cytosol] + phenylalanine [extracellular] ⇌ methionine [extracellular] + phenylalanine [cytosol] | several | - | SLC7A5 | 14770309, 14770310
MAR05514 | methionine [cytosol] + tyrosine [extracellular] ⇌ methionine [extracellular] + tyrosine [cytosol] | several | - | SLC7A5 | 14770309, 14770310
MAR05516 | leucine [cytosol] + methionine [extracellular] ⇌ leucine [extracellular] + methionine [cytosol] | several | - | SLC7A5 and SLC3A2 | 14770309, 14770310
MAR05085 | leucine [cytosol] ⇌ leucine [extracellular] | several | - | (SLC7A8 and SLC3A2) or SLC7A2 or SLC7A5 or SLC36A1 or SLC7A1 or SLC43A1 or SLC7A7 or SLC7A3 or SLC43A2 | 12930836, 16288981, 911815, 10049700, 10574970, 11389679, 11557028, 11564694, 12824232, 14574404
MAR05315 | leucine [extracellular] + Na+ [extracellular] → leucine [cytosol] + Na+ [cytosol] | several | - | SLC7A2 or SLC6A15 or SLC38A1 or SLC38A2 or SLC38A4 or SLC7A1 or SLC7A3 or SLC3A2 or SLC6A19 | 12930836, 17322374
MAR05505 | leucine [cytosol] + serine [extracellular] ⇌ leucine [extracellular] + serine [cytosol] | several | - | SLC7A5 | 14770309, 14770310
MAR05526 | leucine [cytosol] + tryptophan [extracellular] ⇌ leucine [extracellular] + tryptophan [cytosol] | several | - | SLC7A5 | 14770309, 14770310
MAR05535 | leucine [cytosol] + phenylalanine [extracellular] ⇌ leucine [extracellular] + phenylalanine [cytosol] | several | - | SLC7A5 or ABCA1 | 14770309, 14770310
MAR05543 | leucine [cytosol] + tyrosine [extracellular] ⇌ leucine [extracellular] + tyrosine [cytosol] | several | - | SLC7A5 | 14770309, 14770310
MAR05557 | leucine [cytosol] + proline [extracellular] ⇌ leucine [extracellular] + proline [cytosol] | several | - | SLC7A5 | 14770309, 14770310
MAR05559 | leucine [cytosol] + valine [extracellular] ⇌ leucine [extracellular] + valine [cytosol] | several | - | SLC7A5 | 14770309, 14770310
MAR05560 | leucine [cytosol] + threonine [extracellular] ⇌ leucine [extracellular] + threonine [cytosol] | several | - | SLC7A5 | 14770309, 14770310
MAR05561 | homoserine [cytosol] + leucine [extracellular] ⇌ homoserine [extracellular] + leucine [cytosol] | several | - | SLC7A5 | 14770309, 14770310
MAR05441 | homoserine [cytosol] ⇌ homoserine [extracellular] | several | - | SLC43A1 | 12930836, 16288981, 911815, 10049700, 10574970, 11389679, 11557028, 11564694, 12824232, 14574404
MAR05510 | homoserine [cytosol] + serine [extracellular] ⇌ homoserine [extracellular] + serine [cytosol] | several | - | SLC7A5 | 14770309, 14770310
MAR05521 | homoserine [cytosol] + methionine [extracellular] ⇌ homoserine [extracellular] + methionine [cytosol] | several | - | SLC7A5 | 14770309, 14770310
MAR05531 | homoserine [cytosol] + tryptophan [extracellular] ⇌ homoserine [extracellular] + tryptophan [cytosol] | several | - | SLC7A5 or ABCA1 | 14770309, 14770310
MAR05540 | homoserine [cytosol] + phenylalanine [extracellular] ⇌ homoserine [extracellular] + phenylalanine [cytosol] | several | - | SLC7A5 or ABCA1 | 14770309, 14770310
MAR05548 | homoserine [cytosol] + tyrosine [extracellular] ⇌ homoserine [extracellular] + tyrosine [cytosol] | several | - | SLC7A5 | 14770309, 14770310
MAR05566 | homoserine [cytosol] + proline [extracellular] ⇌ homoserine [extracellular] + proline [cytosol] | several | - | SLC7A5 | 14770309, 14770310
MAR05573 | homoserine [cytosol] + valine [extracellular] ⇌ homoserine [extracellular] + valine [cytosol] | several | - | SLC7A5 | 14770309, 14770310
MAR05575 | homoserine [cytosol] + threonine [extracellular] ⇌ homoserine [extracellular] + threonine [cytosol] | several | - | SLC7A5 | 14770309, 14770310
MAR05577 | homoserine [cytosol] + isoleucine [extracellular] ⇌ homoserine [extracellular] + isoleucine [cytosol] | several | - | SLC7A5 | 14770309, 14770310

Subsystem: Transport reactions